Transport in Fructilactobacillus florum
Subsystem of Lactobacillus florum 8D (Tjmoutinho/Lactobacillus), a genome-scale metabolic model of Fructilactobacillus florum. It holds 84 reactions and 39 genes.
The model file names no subsystems; reactions are grouped by the subsystem or pathway that their identifiers have in BiGG, VMH, KEGG or MetaCyc, so a group may be only a fragment of its pathway.

- H2O [cytosol] + ATP [cytosol] + L-methionine R-oxide [extracellular] -> ADP [cytosol] + Phosphate [cytosol] + H+ [cytosol] + L-methionine R-oxide [cytosol]. L-methionine R-oxide transport via ABC system, encoded by (1221538_._3_._peg_._213 or 1221538_._3_._peg_._413 or 1221538_._3_._peg_._47) and 1221538_._3_._peg_._45.
- H2O [cytosol] + ATP [cytosol] + Pb [cytosol] -> ADP [cytosol] + Phosphate [cytosol] + H+ [cytosol] + Pb [extracellular]. Lead (Pb+2) ABC transporter, encoded by 1221538_._3_._peg_._288.
- Glycine [extracellular] + H+ [extracellular] <-> Glycine [cytosol] + H+ [cytosol]. glycine transport in/out via proton symport (EC 2.A.3.1.-), encoded by 1221538_._3_._peg_._1260 or 1221538_._3_._peg_._280.
- H2O [cytosol] + ATP [cytosol] + L-alanylglycine [extracellular] -> ADP [cytosol] + Phosphate [cytosol] + H+ [cytosol] + L-alanylglycine [cytosol]. oligopeptide-transporting ATPase (EC 3.6.3.23, 3.A.1.5.-), encoded by (1221538_._3_._peg_._1171 or 1221538_._3_._peg_._1177) or (1221538_._3_._peg_._1173 or 1221538_._3_._peg_._1179) or (1221538_._3_._peg_._1172 or 1221538_._3_._peg_._1176) or (1221538_._3_._peg_._1175 or 1221538_._3_._peg_._1180).
- H2O [cytosol] + ATP [cytosol] + ala-L-Thr-L [extracellular] -> ADP [cytosol] + Phosphate [cytosol] + H+ [cytosol] + ala-L-Thr-L [cytosol]. Dipeptide transport via ABC system (ala-thr) (EC 3.A.1.5.-), encoded by (1221538_._3_._peg_._1171 or 1221538_._3_._peg_._1177) or (1221538_._3_._peg_._1173 or 1221538_._3_._peg_._1179) or (1221538_._3_._peg_._1172 or 1221538_._3_._peg_._1176) or (1221538_._3_._peg_._1175 or 1221538_._3_._peg_._1180).
- H2O [cytosol] + ATP [cytosol] + ala-L-glu-L [extracellular] -> ADP [cytosol] + Phosphate [cytosol] + H+ [cytosol] + ala-L-glu-L [cytosol]. Dipeptide transport via ABC system (ala-glu) (EC 3.A.1.5.-), encoded by (1221538_._3_._peg_._1171 or 1221538_._3_._peg_._1177) or (1221538_._3_._peg_._1173 or 1221538_._3_._peg_._1179) or (1221538_._3_._peg_._1172 or 1221538_._3_._peg_._1176) or (1221538_._3_._peg_._1175 or 1221538_._3_._peg_._1180).
- H2O [cytosol] + ATP [cytosol] + Cd2+ [cytosol] -> ADP [cytosol] + Phosphate [cytosol] + H+ [cytosol] + Cd2+ [extracellular]. Cadmium-translocating P-type ATPase (EC 3.6.3.3, 3.6.3.46, 3.A.3.-.-), encoded by 1221538_._3_._peg_._288.
- H2O [cytosol] -> H2O [extracellular]. H2Ot5, no gene assigned.
- H2O [cytosol] + ATP [cytosol] + Cys-Gly [extracellular] -> ADP [cytosol] + Phosphate [cytosol] + H+ [cytosol] + Cys-Gly [cytosol]. oligopeptide-transporting ATPase (EC 3.6.3.23, 3.A.1.5.-), encoded by (1221538_._3_._peg_._1171 or 1221538_._3_._peg_._1177) or (1221538_._3_._peg_._1173 or 1221538_._3_._peg_._1179) or (1221538_._3_._peg_._1172 or 1221538_._3_._peg_._1176) or (1221538_._3_._peg_._1175 or 1221538_._3_._peg_._1180).
- H+ [extracellular] + GLCN [extracellular] <-> H+ [cytosol] + GLCN [cytosol]. D-gluconate transport via proton symport, reversible, encoded by 1221538_._3_._peg_._1038.
- NH3 [extracellular] <-> NH3 [cytosol]. Ammonia transport via diffusion, encoded by 1221538_._3_._peg_._1007.
- H2O [cytosol] + ATP [cytosol] + Gly-Met [extracellular] -> ADP [cytosol] + Phosphate [cytosol] + H+ [cytosol] + Gly-Met [cytosol]. oligopeptide-transporting ATPase (EC 3.6.3.23, 3.A.1.5.-), encoded by (1221538_._3_._peg_._1171 or 1221538_._3_._peg_._1177) or (1221538_._3_._peg_._1173 or 1221538_._3_._peg_._1179) or (1221538_._3_._peg_._1172 or 1221538_._3_._peg_._1176) or (1221538_._3_._peg_._1175 or 1221538_._3_._peg_._1180).
- H2O [cytosol] + ATP [cytosol] + Phosphate [extracellular] <-> ADP [cytosol] + 2 Phosphate [cytosol] + H+ [cytosol]. phosphate-transporting ATPase (EC 3.6.3.27, 3.A.1.7.-, 7.3.2.1), encoded by (1221538_._3_._peg_._327 or 1221538_._3_._peg_._328) and 1221538_._3_._peg_._324 and 1221538_._3_._peg_._325 and 1221538_._3_._peg_._326.
- H2O [cytosol] + ATP [cytosol] + L-Methionine [extracellular] -> ADP [cytosol] + Phosphate [cytosol] + L-Methionine [cytosol] + H+ [cytosol]. nonpolar-amino-acid-transporting ATPase (EC 3.6.3.22), encoded by (1221538_._3_._peg_._213 or 1221538_._3_._peg_._413 or 1221538_._3_._peg_._47) and 1221538_._3_._peg_._45.
- H2O [cytosol] + ATP [cytosol] + Zn2+ [extracellular] -> ADP [cytosol] + Phosphate [cytosol] + Zn2+ [cytosol] + H+ [cytosol]. zinc transport via ABC system (EC 3.A.1.15.-, 7.2.2.s), encoded by 1221538_._3_._peg_._694.
- H2O [cytosol] + ATP [cytosol] + ala-L-asp-L [extracellular] -> ADP [cytosol] + Phosphate [cytosol] + H+ [cytosol] + ala-L-asp-L [cytosol]. oligopeptide-transporting ATPase (EC 3.6.3.23, 3.A.1.5.-), encoded by (1221538_._3_._peg_._1171 or 1221538_._3_._peg_._1177) or (1221538_._3_._peg_._1173 or 1221538_._3_._peg_._1179) or (1221538_._3_._peg_._1172 or 1221538_._3_._peg_._1176) or (1221538_._3_._peg_._1175 or 1221538_._3_._peg_._1180).
- H2O [cytosol] + ATP [cytosol] + Gly-Phe [extracellular] -> ADP [cytosol] + Phosphate [cytosol] + H+ [cytosol] + Gly-Phe [cytosol]. Gly-Phe ABC transporters (EC 3.A.1.5.-), encoded by (1221538_._3_._peg_._1171 or 1221538_._3_._peg_._1177) or (1221538_._3_._peg_._1173 or 1221538_._3_._peg_._1179) or (1221538_._3_._peg_._1172 or 1221538_._3_._peg_._1176) or (1221538_._3_._peg_._1175 or 1221538_._3_._peg_._1180).
- H+ [extracellular] + D-Serine [extracellular] <-> H+ [cytosol] + D-Serine [cytosol]. D-serine transport via proton symport (EC 2.A.3.1.-), encoded by 1221538_._3_._peg_._1260 or 1221538_._3_._peg_._280.
- L-Serine [extracellular] + H+ [extracellular] <-> L-Serine [cytosol] + H+ [cytosol]. SERt2 (EC 2.A.42.-.-), encoded by 1221538_._3_._peg_._1260 or 1221538_._3_._peg_._280.
- H2O [cytosol] + ATP [cytosol] + D-Methionine [extracellular] -> ADP [cytosol] + Phosphate [cytosol] + H+ [cytosol] + D-Methionine [cytosol]. D-methionine transport via ABC system (EC 7.4.2.j), encoded by (1221538_._3_._peg_._213 or 1221538_._3_._peg_._413 or 1221538_._3_._peg_._47) and 1221538_._3_._peg_._45.
- H2O [cytosol] + ATP [cytosol] + Butyro-betaine [extracellular] -> ADP [cytosol] + Phosphate [cytosol] + H+ [cytosol] + Butyro-betaine [cytosol]. Butyro-betaine ABC transport, encoded by (1221538_._3_._peg_._236 or 1221538_._3_._peg_._499) and (1221538_._3_._peg_._237 or 1221538_._3_._peg_._499).
- H2O [cytosol] + ATP [cytosol] + Gly-Cys [extracellular] -> ADP [cytosol] + Phosphate [cytosol] + H+ [cytosol] + Gly-Cys [cytosol]. Gly-Cys ABC transporters (EC 3.A.1.5.-), encoded by (1221538_._3_._peg_._1171 or 1221538_._3_._peg_._1177) or (1221538_._3_._peg_._1173 or 1221538_._3_._peg_._1179) or (1221538_._3_._peg_._1172 or 1221538_._3_._peg_._1176) or (1221538_._3_._peg_._1175 or 1221538_._3_._peg_._1180).
- H2O [cytosol] + ATP [cytosol] + Gly-Gln [extracellular] -> ADP [cytosol] + Phosphate [cytosol] + H+ [cytosol] + Gly-Gln [cytosol]. oligopeptide-transporting ATPase (EC 3.6.3.23, 3.A.1.5.-), encoded by (1221538_._3_._peg_._1171 or 1221538_._3_._peg_._1177) or (1221538_._3_._peg_._1173 or 1221538_._3_._peg_._1179) or (1221538_._3_._peg_._1172 or 1221538_._3_._peg_._1176) or (1221538_._3_._peg_._1175 or 1221538_._3_._peg_._1180).
- H+ [extracellular] + Allantoin [extracellular] <-> H+ [cytosol] + Allantoin [cytosol]. allantoin transport in via proton symport, encoded by 1221538_._3_._peg_._559.
- H+ [extracellular] + D-Alanine [extracellular] <-> H+ [cytosol] + D-Alanine [cytosol]. D-alanine transport via proton symport (EC 2.A.3.1.-), encoded by (1221538_._3_._peg_._1260 or 1221538_._3_._peg_._280) or (1221538_._3_._peg_._1260 or 1221538_._3_._peg_._280).
- H+ [extracellular] + Cytosine [extracellular] <-> H+ [cytosol] + Cytosine [cytosol]. cytosine transport in via proton symport, encoded by 1221538_._3_._peg_._559.
- H2O [cytosol] + ATP [cytosol] + Mg [extracellular] -> ADP [cytosol] + Phosphate [cytosol] + H+ [cytosol] + Mg [cytosol]. Mg2+-importing ATPase (EC 3.6.3.2, 7.2.2.m), no gene assigned.
- H+ [extracellular] + Thiamin [extracellular] <-> H+ [cytosol] + Thiamin [cytosol]. Thiamine transporter, encoded by 1221538_._3_._peg_._559.
- H+ [extracellular] + L-Lactate [extracellular] <-> H+ [cytosol] + L-Lactate [cytosol]. L-lactate reversible transport via proton symport, encoded by 1221538_._3_._peg_._571.
- L-Lysine [extracellular] + H+ [extracellular] <-> L-Lysine [cytosol] + H+ [cytosol]. L-lysine reversible transport via proton symport, encoded by 1221538_._3_._peg_._306.
- H2O [cytosol] + ATP [cytosol] + BET [extracellular] -> ADP [cytosol] + Phosphate [cytosol] + H+ [cytosol] + BET [cytosol]. Glycine betaine transport via ABC system (EC 3.A.1.12.-), encoded by (1221538_._3_._peg_._236 or 1221538_._3_._peg_._499) and (1221538_._3_._peg_._237 or 1221538_._3_._peg_._499).
- H2O [cytosol] + ATP [cytosol] + Gly-Tyr [extracellular] -> ADP [cytosol] + Phosphate [cytosol] + H+ [cytosol] + Gly-Tyr [cytosol]. Gly-Try ABC transporters (EC 3.A.1.5.-), encoded by (1221538_._3_._peg_._1171 or 1221538_._3_._peg_._1177) or (1221538_._3_._peg_._1173 or 1221538_._3_._peg_._1179) or (1221538_._3_._peg_._1172 or 1221538_._3_._peg_._1176) or (1221538_._3_._peg_._1175 or 1221538_._3_._peg_._1180).
- H2O [cytosol] + ATP [cytosol] + fe3 [extracellular] -> ADP [cytosol] + Phosphate [cytosol] + H+ [cytosol] + fe3 [cytosol]. ATP phosphohydrolase (ferric-ion-transporting) (EC 3.6.3.30, 7.2.2.e), no gene assigned.
- H+ [cytosol] + Na+ [extracellular] <-> H+ [extracellular] + Na+ [cytosol]. Proton sodium antiport, encoded by 1221538_._3_._peg_._64 or 1221538_._3_._peg_._64.
- Mn2+ [extracellular] + H+ [extracellular] -> Mn2+ [cytosol] + H+ [cytosol]. manganese transport in via proton symport (EC 2.A.55.-.-), encoded by 1221538_._3_._peg_._384.
- H2O [cytosol] + ATP [cytosol] + ARSENOBETAINE [extracellular] -> ADP [cytosol] + Phosphate [cytosol] + H+ [cytosol] + ARSENOBETAINE [cytosol]. arsenobetaine transport in via ABC system, encoded by (1221538_._3_._peg_._236 or 1221538_._3_._peg_._499) and (1221538_._3_._peg_._237 or 1221538_._3_._peg_._499).
- H2O [cytosol] + ATP [cytosol] + L-Methionine S-oxide [extracellular] -> ADP [cytosol] + Phosphate [cytosol] + H+ [cytosol] + L-Methionine S-oxide [cytosol]. L-methionine S-oxide transport via ABC system, encoded by (1221538_._3_._peg_._213 or 1221538_._3_._peg_._413 or 1221538_._3_._peg_._47) and 1221538_._3_._peg_._45.
- H2O [cytosol] + ATP [cytosol] + Hg2+ [cytosol] -> ADP [cytosol] + Phosphate [cytosol] + H+ [cytosol] + Hg2+ [extracellular]. Mercury (Hg+2) ABC transporter, encoded by 1221538_._3_._peg_._288.
- H2O [cytosol] + ATP [cytosol] + Ala-Leu [extracellular] -> ADP [cytosol] + Phosphate [cytosol] + H+ [cytosol] + Ala-Leu [cytosol]. oligopeptide-transporting ATPase (EC 3.6.3.23, 3.A.1.5.-), encoded by (1221538_._3_._peg_._1171 or 1221538_._3_._peg_._1177) or (1221538_._3_._peg_._1173 or 1221538_._3_._peg_._1179) or (1221538_._3_._peg_._1172 or 1221538_._3_._peg_._1176) or (1221538_._3_._peg_._1175 or 1221538_._3_._peg_._1180).
- H2O [cytosol] + ATP [cytosol] + gly-asp-L [extracellular] -> ADP [cytosol] + Phosphate [cytosol] + H+ [cytosol] + gly-asp-L [cytosol]. oligopeptide-transporting ATPase (EC 3.6.3.23), encoded by (1221538_._3_._peg_._1171 or 1221538_._3_._peg_._1177) or (1221538_._3_._peg_._1173 or 1221538_._3_._peg_._1179) or (1221538_._3_._peg_._1172 or 1221538_._3_._peg_._1176) or (1221538_._3_._peg_._1175 or 1221538_._3_._peg_._1180).
- H2O [cytosol] + ATP [cytosol] + D-Ribose [extracellular] -> ADP [cytosol] + Phosphate [cytosol] + H+ [cytosol] + D-Ribose [cytosol]. monosaccharide-transporting ATPase (EC 3.6.3.17), encoded by 1221538_._3_._peg_._850 or 1221538_._3_._peg_._851.
- H+ [extracellular] + HYXN [extracellular] <-> H+ [cytosol] + HYXN [cytosol]. Hypoxanthine ion-coupled transport, encoded by 1221538_._3_._peg_._569.
- H2O [cytosol] + ATP [cytosol] + crotonobetaine [extracellular] -> ADP [cytosol] + Phosphate [cytosol] + H+ [cytosol] + crotonobetaine [cytosol]. Crotono-betaine ABC transport, encoded by (1221538_._3_._peg_._236 or 1221538_._3_._peg_._499) and (1221538_._3_._peg_._237 or 1221538_._3_._peg_._499).
- H2O [cytosol] + ATP [cytosol] + gly-pro-L [extracellular] -> ADP [cytosol] + Phosphate [cytosol] + H+ [cytosol] + gly-pro-L [cytosol]. Dipeptide transport via ABC system (gly-pro-L) (EC 3.A.1.5.-), encoded by (1221538_._3_._peg_._1171 or 1221538_._3_._peg_._1177) or (1221538_._3_._peg_._1173 or 1221538_._3_._peg_._1179) or (1221538_._3_._peg_._1172 or 1221538_._3_._peg_._1176) or (1221538_._3_._peg_._1175 or 1221538_._3_._peg_._1180).
- H2O [cytosol] + ATP [cytosol] + Gly-Leu [extracellular] -> ADP [cytosol] + Phosphate [cytosol] + H+ [cytosol] + Gly-Leu [cytosol]. Gly-Leu ABC transporters (EC 3.A.1.5.-), encoded by (1221538_._3_._peg_._1171 or 1221538_._3_._peg_._1177) or (1221538_._3_._peg_._1173 or 1221538_._3_._peg_._1179) or (1221538_._3_._peg_._1172 or 1221538_._3_._peg_._1176) or (1221538_._3_._peg_._1175 or 1221538_._3_._peg_._1180).
- H2O [cytosol] + ATP [cytosol] + BIOT [extracellular] -> ADP [cytosol] + Phosphate [cytosol] + H+ [cytosol] + BIOT [cytosol]. Biotin ABC transporter, encoded by 1221538_._3_._peg_._548.
- O2 [extracellular] <-> O2 [cytosol]. O2 transport via diffusion, no gene assigned.
- H2O [cytosol] + ATP [cytosol] + gly-glu-L [extracellular] -> ADP [cytosol] + Phosphate [cytosol] + H+ [cytosol] + gly-glu-L [cytosol]. Dipeptide transport via ABC system (gly-glu), encoded by (1221538_._3_._peg_._1171 or 1221538_._3_._peg_._1177) or (1221538_._3_._peg_._1173 or 1221538_._3_._peg_._1179) or (1221538_._3_._peg_._1172 or 1221538_._3_._peg_._1176) or (1221538_._3_._peg_._1175 or 1221538_._3_._peg_._1180).
- H2O [cytosol] + ATP [cytosol] + Ala-Gln [extracellular] -> ADP [cytosol] + Phosphate [cytosol] + H+ [cytosol] + Ala-Gln [cytosol]. oligopeptide-transporting ATPase (EC 3.6.3.23, 3.A.1.5.-), encoded by (1221538_._3_._peg_._1171 or 1221538_._3_._peg_._1177) or (1221538_._3_._peg_._1173 or 1221538_._3_._peg_._1179) or (1221538_._3_._peg_._1172 or 1221538_._3_._peg_._1176) or (1221538_._3_._peg_._1175 or 1221538_._3_._peg_._1180).
- H+ [extracellular] + Uracil [extracellular] <-> H+ [cytosol] + Uracil [cytosol]. Uracil permease (EC 2.A.40.-.-), encoded by 1221538_._3_._peg_._559 or 1221538_._3_._peg_._225.
- H2O [cytosol] + ATP [cytosol] + met-L-ala-L [extracellular] -> ADP [cytosol] + Phosphate [cytosol] + H+ [cytosol] + met-L-ala-L [cytosol]. Dipeptide transport via ABC system (met-ala) (EC 3.A.1.5.-), encoded by (1221538_._3_._peg_._1171 or 1221538_._3_._peg_._1177) or (1221538_._3_._peg_._1173 or 1221538_._3_._peg_._1179) or (1221538_._3_._peg_._1172 or 1221538_._3_._peg_._1176) or (1221538_._3_._peg_._1175 or 1221538_._3_._peg_._1180).
- H2O [cytosol] + ATP [cytosol] + gly-asn-L [extracellular] -> ADP [cytosol] + Phosphate [cytosol] + H+ [cytosol] + gly-asn-L [cytosol]. Dipeptide transport via ABC system (gly-asn) (EC 3.A.1.5.-), encoded by (1221538_._3_._peg_._1171 or 1221538_._3_._peg_._1177) or (1221538_._3_._peg_._1173 or 1221538_._3_._peg_._1179) or (1221538_._3_._peg_._1172 or 1221538_._3_._peg_._1176) or (1221538_._3_._peg_._1175 or 1221538_._3_._peg_._1180).
- K+ [extracellular] <-> K+ [cytosol]. Potassium uptake (EC 1.A.1.-.-), encoded by 1221538_._3_._peg_._1246.
- H2O [cytosol] + ATP [cytosol] + Ala-His [extracellular] -> ADP [cytosol] + Phosphate [cytosol] + H+ [cytosol] + Ala-His [cytosol]. oligopeptide-transporting ATPase (EC 3.6.3.23, 3.A.1.5.-), encoded by (1221538_._3_._peg_._1171 or 1221538_._3_._peg_._1177) or (1221538_._3_._peg_._1173 or 1221538_._3_._peg_._1179) or (1221538_._3_._peg_._1172 or 1221538_._3_._peg_._1176) or (1221538_._3_._peg_._1175 or 1221538_._3_._peg_._1180).
- H2O [cytosol] + ATP [cytosol] + Thiamin [extracellular] -> ADP [cytosol] + Phosphate [cytosol] + H+ [cytosol] + Thiamin [cytosol]. thiamine transport via ABC system (EC 7.6.2.p), encoded by 1221538_._3_._peg_._550.
- CO2 [extracellular] <-> CO2 [cytosol]. CO2 transporter via diffusion, no gene assigned.
- H+ [extracellular] + L-Valine [extracellular] -> H+ [cytosol] + L-Valine [cytosol]. L-valine transport in via proton symport, no gene assigned.
- TTP [extracellular] -> TTP [cytosol]. dTTP reversible uniport, no gene assigned.
- Co2+ [extracellular] -> Co2+ [cytosol]. cobalt transport in/out via permease (no H+), no gene assigned.
- NAD [cytosol] + 2.8 H+ [extracellular] + 2-Demethylmenaquinol 8 [cytosol] -> NADH [cytosol] + 3.8 H+ [cytosol] + 2-Demethylmenaquinone 8 [cytosol]. NADH dehydrogenase (demethylmenaquinone-8 & 2.8 protons) (EC 1.6.5.3), no gene assigned.
- H2O [cytosol] + ATP [cytosol] + Heme [extracellular] -> ADP [cytosol] + Phosphate [cytosol] + Heme [cytosol] + H+ [cytosol]. Heme transport via ABC system, no gene assigned.
- NADP [extracellular] -> NADP [cytosol]. NADP transporter, no gene assigned.
- H+ [extracellular] + 4-Hydroxybenzoate [extracellular] -> H+ [cytosol] + 4-Hydroxybenzoate [cytosol]. 4-Hydroxybenzoate transport via proton symport, no gene assigned.
- H2O [cytosol] + ATP [cytosol] + Spermidine [extracellular] -> ADP [cytosol] + Phosphate [cytosol] + H+ [cytosol] + Spermidine [cytosol]. spermidine transport via ABC system (EC 3.6.3.31), no gene assigned.
- Ca2+ [extracellular] + H+ [cytosol] -> Ca2+ [cytosol] + H+ [extracellular]. calcium transport in/out via proton antiporter (EC 2.A.19.-.-), no gene assigned.
- H+ [extracellular] + Riboflavin [extracellular] -> H+ [cytosol] + Riboflavin [cytosol]. riboflavin transport in via proton symport, no gene assigned.
- H+ [extracellular] + Folate [extracellular] -> H+ [cytosol] + Folate [cytosol]. folate transport via proton simport, no gene assigned.
- CoA [extracellular] -> CoA [cytosol]. CoA transporter, no gene assigned.
- Sulfate [extracellular] + H+ [extracellular] -> Sulfate [cytosol] + H+ [cytosol]. sulfate transport in via proton symport (EC 2.A.53.-.-), no gene assigned.
- D-Glucosamine phosphate [extracellular] -> D-Glucosamine phosphate [cytosol]. Transport of D-glucosamine 6-phosphate, extracellular, no gene assigned.
- S-Adenosyl-L-methionine [extracellular] + H+ [extracellular] -> S-Adenosyl-L-methionine [cytosol] + H+ [cytosol]. S-adenosylmethionine permease SAM3, no gene assigned.
- 2 H+ [extracellular] + Dephospho-CoA [extracellular] -> 2 H+ [cytosol] + Dephospho-CoA [cytosol]. Dephospho-CoA transporter, no gene assigned.
- H+ [extracellular] + L-Isoleucine [extracellular] -> H+ [cytosol] + L-Isoleucine [cytosol]. Branched chain amino acid:H+ symporter (Isoleucine), no gene assigned.
- dATP [extracellular] -> dATP [cytosol]. Dinucleoside transport (dATP), no gene assigned.
- dGTP [extracellular] -> dGTP [cytosol]. Dinucleoside transport (dGTP), no gene assigned.
- L-Tryptophan [extracellular] + H+ [extracellular] -> L-Tryptophan [cytosol] + H+ [cytosol]. L-tryptophan transport in via proton symport (EC 2.A.3.1.-), no gene assigned.
- GTP [extracellular] -> GTP [cytosol]. Nucleoside transport (GTP), no gene assigned.
- H2O [cytosol] + ATP [cytosol] + Cobinamide [extracellular] -> ADP [cytosol] + Phosphate [cytosol] + H+ [cytosol] + Cobinamide [cytosol]. Cobinamide transport via ABC system (EC 7.6.2.g), no gene assigned.
- Cl- [extracellular] -> Cl- [cytosol]. chlorideion transport out via diffusion, no gene assigned.
- Menaquinone 7 [extracellular] -> Menaquinone 7 [cytosol]. Menaquinone transport, no gene assigned.
- H2O [cytosol] + ATP [cytosol] + Cu2+ [extracellular] -> ADP [cytosol] + Phosphate [cytosol] + Cu2+ [cytosol] + H+ [cytosol]. Copper transport via ABC system, encoded by 1221538_._3_._peg_._288.
- H2O [cytosol] + ATP [cytosol] + Cu2+ [cytosol] -> ADP [cytosol] + Phosphate [cytosol] + Cu2+ [extracellular] + H+ [cytosol]. Copper-transporting ATPase (EC 3.6.3.-, 3.6.3.4, 3.A.3.-.-), encoded by 1221538_._3_._peg_._288.
- L-Arginine [extracellular] + Ornithine [cytosol] <-> L-Arginine [cytosol] + Ornithine [extracellular]. arginine/ornithine antiporter, encoded by 1221538_._3_._peg_._273.
- Ornithine [extracellular] -> Ornithine [cytosol]. ornithine transport via diffusion (extracellular to periplasm), no gene assigned.

Genes: 1221538_._3_._peg_._213, 1221538_._3_._peg_._413, 1221538_._3_._peg_._47, 1221538_._3_._peg_._45, 1221538_._3_._peg_._288, 1221538_._3_._peg_._1260, 1221538_._3_._peg_._280, 1221538_._3_._peg_._1171, 1221538_._3_._peg_._1177, 1221538_._3_._peg_._1173, 1221538_._3_._peg_._1179, 1221538_._3_._peg_._1172, 1221538_._3_._peg_._1176, 1221538_._3_._peg_._1175, 1221538_._3_._peg_._1180, 1221538_._3_._peg_._1038, 1221538_._3_._peg_._1007, 1221538_._3_._peg_._273, 1221538_._3_._peg_._327, 1221538_._3_._peg_._328, 1221538_._3_._peg_._324, 1221538_._3_._peg_._325, 1221538_._3_._peg_._326, 1221538_._3_._peg_._694, 1221538_._3_._peg_._236, 1221538_._3_._peg_._499, 1221538_._3_._peg_._237, 1221538_._3_._peg_._559, 1221538_._3_._peg_._571, 1221538_._3_._peg_._306, 1221538_._3_._peg_._64, 1221538_._3_._peg_._384, 1221538_._3_._peg_._850, 1221538_._3_._peg_._851, 1221538_._3_._peg_._569, 1221538_._3_._peg_._548, 1221538_._3_._peg_._225, 1221538_._3_._peg_._1246, 1221538_._3_._peg_._550